AGORA 1.03 Eubacterium limosum KIST612: Terpenoid backbone biosynthesis
Organism: Eubacterium limosum KIST612
11 reactions and 6 genes.

- Glyceraldehyde 3-phosphate + proton + pyruvate -> carbon dioxide + 1-deoxy-D-xylulose 5-phosphate in the cytosol. 1-deoxy-D-xylulose 5-phosphate synthase (EC 2.2.1.7), no gene assigned.
- 1-deoxy-D-xylulose 5-phosphate + proton + Nicotinamide adenine dinucleotide phosphate - reduced <-> 2-C-methyl-D-erythritol 4-phosphate + Nicotinamide adenine dinucleotide phosphate in the cytosol. 1-deoxy-D-xylulose reductoisomerase, reversible, encoded by g.3647.peg.525.
- 2-C-methyl-D-erythritol 4-phosphate + CTP + proton -> 4-(cytidine 5-diphospho)-2-C-methyl-D-erythritol + Diphosphate in the cytosol. 2-C-methyl-D-erythritol 4-phosphate cytidylyltransferase (EC 2.7.7.60), encoded by g.3647.peg.948.
- 4-(cytidine 5-diphospho)-2-C-methyl-D-erythritol + ATP -> 2-phospho-4-(cytidine 5-diphospho)-2-C-methyl-D-erythritol + ADP + proton in the cytosol. 4-(cytidine 5-diphospho)-2-C-methyl-D-erythritol kinase (EC 2.7.1.148), encoded by g.3647.peg.3316.
- 2-phospho-4-(cytidine 5-diphospho)-2-C-methyl-D-erythritol -> 2-C-methyl-D-erythritol 2,4-cyclodiphosphate + CMP in the cytosol. 2-C-methyl-D-erythritol 2,4-cyclodiphosphate synthase (EC 4.6.1.12), encoded by g.3647.peg.3114.
- 2-C-methyl-D-erythritol 2,4-cyclodiphosphate + Nicotinamide adenine dinucleotide - reduced -> 1-hydroxy-2-methyl-2-(E)-butenyl 4-diphosphate + Water + Nicotinamide adenine dinucleotide in the cytosol. 2C-methyl-D-erythritol 2,4 cyclodiphosphate dehydratase, encoded by g.3647.peg.918.
- 1-hydroxy-2-methyl-2-(E)-butenyl 4-diphosphate + proton + Nicotinamide adenine dinucleotide - reduced -> Dimethylallyl diphosphate + Water + Nicotinamide adenine dinucleotide in the cytosol. 1-hydroxy-2-methyl-2-(E)-butenyl 4-diphosphate reductase (dmpp) (EC 1.17.1.2), no gene assigned.
- 2 2-trans,6-trans,10-trans-geranylgeranyl diphosphate(3-) <-> Prephytoene diphosphate + Diphosphate in the cytosol. geranylgeranyltransferase, encoded by g.3647.peg.721.
- Prephytoene diphosphate <-> Phytoene + Diphosphate in the cytosol. geranylgeranyltransferase, encoded by g.3647.peg.721.
- Prephytoene diphosphate <-> 15-cis-Phytoene + Diphosphate in the cytosol. geranylgeranyltransferase, encoded by g.3647.peg.721.
- Farnesyl diphosphate + 4 Isopentenyl diphosphate -> all-trans-Heptaprenyl diphosphate + 4 Diphosphate in the cytosol. prenyl transferase, no gene assigned.